One subsystem of L_lactis_3A (DriesClose/Validation-PaRMMoSaHN), a genome-scale metabolic model of an organism or community that the file does not name: 6 reactions and 4 genes.

1. acetyl-CoA:2-oxoglutarate C-acetyltransferase (thioester-hydrolysing, carboxymethyl forming), EC 2.3.3.14, 4.1.3.21
   H+ + CoA + Homocitrate <-> H2O + 2-Oxoglutarate + Acetyl-CoA  (cytosol)

2. L-2-Aminoadipate:2-oxoglutarate aminotransferase, EC 2.6.1.39
   2-Oxoglutarate + L-2-Aminoadipate <-> L-Glutamate + 2-Oxoadipate  (cytosol)
   Genes: EABAIN_00200 or EABAIN_10010

3. Isocitrate:NAD+ oxidoreductase (decarboxylating), EC 1.1.1.87, 1.1.1.286
   NAD + Isocitrate -> CO2 + NADH + 2-Oxoglutarate  (cytosol)
   Genes: EABAIN_03355 or EABAIN_06450

4. (1R,2S)-1-hydroxybutane-1,2,4-tricarboxylate:NAD+ oxidoreductase (decarboxylating), EC 1.1.1.87, 1.1.1.286
   NAD + Homoisocitrate -> CO2 + NADH + 2-Oxoadipate  (cytosol)
   Genes: EABAIN_03355 or EABAIN_06450

5. Isocitrate:NAD+ oxidoreductase (decarboxylating), EC 1.1.1.87, 1.1.1.286
   NAD + D-threo-Isocitric acid -> CO2 + NADH + 2-Oxoglutarate  (cytosol)
   Genes: EABAIN_03355 or EABAIN_06450

6. Isocitrate:NAD+ oxidoreductase (decarboxylating), EC 1.1.1.87, 1.1.1.286
   NAD + D-erythro-Isocitric acid -> CO2 + NADH + 2-Oxoglutarate  (cytosol)
   Genes: EABAIN_03355 or EABAIN_06450

Subsystem: L-lysine biosynthesis V